No description (dengxiao01/model_contorl): genome-scale metabolic model of Neurospora crassa OR74A
File rhea_NEUCR.COBRA-sbml3.xml in the GitHub repository dengxiao01/model_contorl.
Description: No description
Organism: Neurospora crassa (strain ATCC 24698 / 74-OR23-1A / CBS 708.71 / DSM 1257 / FGSC 987) (Strain: ATCC 24698 / 74-OR23-1A / CBS 708.71 / DSM 1257 / FGSC 987)
Lineage: Eukaryota, Fungi, Dikarya, Ascomycota, Pezizomycotina, Sordariomycetes, Sordariomycetidae, Sordariales, Sordariaceae, Neurospora

The model has 223 reactions, 385 metabolites and 272 genes. Metabolites by compartment: generic compartment 1 380, generic compartment 2 5.
The model file names no subsystems; reactions are grouped by the subsystem or pathway that their identifiers have in BiGG, VMH, KEGG or MetaCyc, so a group may be only a fragment of its pathway.

Subsystems (reactions, genes):
- Reactions with no subsystem: 98, 129
- Arginine and proline metabolism: 9, 9
- Tyrosine, Tryptophan, and Phenylalanine Metabolism: 9, 6
- Histidine metabolism: 7, 5
- Glycolysis / Gluconeogenesis: 5, 5
- Purine and Pyrimidine Biosynthesis: 5, 5
- Tryptophan metabolism: 4, 4
- Nucleotide Salvage Pathway: 4, 7
- Cofactor and Prosthetic Group Biosynthesis: 3, 4
- Nitrogen metabolism: 3, 3
- Methionine Metabolism: 3, 3
- Alternate Carbon Metabolism: 3, 3
- Pyruvate metabolism: 3, 3
- Glutamate metabolism;Nitrogen metabolism;Arginine and proline metabolism: 2, 2
- Threonine and Lysine Metabolism: 2, 2
- Amino acid metabolism: Proline and Arginine metabolism: 2, 2
- Anaplerotic Reactions: 2, 2
- Phenylalanine, tyrosine and tryptophan biosynthesis: 2, 2
- Tyrosine metabolism: 2, 2
- NADH repair: 2, 2
- Methionine and cysteine metabolism: 2, 2
- Oxidative Phosphorylation: 2, 2
- Glycine, serine and threonine metabolism: 2, 2
- Sterol Metabolism: 2, 2
- Methane metabolism: 2, 2
- Transport: 2, 4
- Citric Acid Cycle: 2, 2
- ROS Detoxification: 2, 5
- Glutamate metabolism;Nitrogen metabolism: 1, 1
- Glutamate metabolism;Glutathione metabolism: 1, 1
- Glutamate metabolism: 1, 1
- Amino Acid Metabolism: 1, 1
- Cofactor biosynthesis: Carnitine biosynthesis: 1, 1
- Cyanoamino acid metabolism: 1, 1
- Carotenoid biosynthesis: 1, 1
- NADPH repair (prokaryotes): 1, 1
- NADPH repair (eukaryotes): 1, 1
- ergothioneine biosynthesis II (fungi): 1, 1
- Phenylalanine metabolism: 1, 1
- chitin biosynthesis: 1, 1
- Benzoate degradation: 1, 1
- Valine, leucine, and isoleucine metabolism: 1, 1
- Fructose and mannose metabolism: 1, 1
- Arabinose Metabolism: 1, 1
- Pentose and glucuronate interconversions: 1, 1
- pyridoxal 5'-phosphate biosynthesis II: 1, 1
- Galactose metabolism: 1, 1
- solasodine glycosylation: 1, 1
- Biomass and maintenance functions: 1, 30
- Cholesterol metabolism: 1, 1
- superpathway of ergosterol biosynthesis I: 1, 1
- superpathway of phospholipid biosynthesis II (plants): 1, 1
- Pantothenate and CoA biosynthesis: 1, 1
- Glycine and Serine Metabolism: 1, 2
- Nucleotides: 1, 1
- TCA cycle;CO2 fixation: 1, 2
- Methionine metabolism;Urea cycle and metabolism of amino groups: 1, 1
- Biosynthesis of steroids: Terpenoid backbone synthesis: 1, 2
- Glyoxylate and dicarboxylate metabolism: 1, 1
- Riboflavin metabolism: 1, 1
- Sphingolipid metabolism: 1, 1
- Purine metabolism: 1, 1
- Urea cycle/amino group metabolism: 1, 1
- Transport, Endoplasmic Reticular: 1, 1
- Cysteine Metabolism: 1, 2